Armatimonadota (hariszaf/metabolic_toy_model): Valine, leucine and isoleucine degradation
Organism: an organism or community that the file does not name
15 reactions and 7 genes.
The model file names no subsystems; reactions are grouped by the subsystem or pathway that their identifiers have in BiGG, VMH, KEGG or MetaCyc, so a group may be only a fragment of its pathway.

- Dihydrolipoamide + Isobutyryl-CoA <-> CoA + S-(2-Methylpropionyl)-dihydrolipoamide in the cytosol. 2-methylpropanoyl-CoA:enzyme N6-(dihydrolipoyl)lysine S-(2-methylpropanoyl)transferase (EC 2.3.1.168), encoded by ENSB:3j4xGpM7ShxFwzO.
- Lipoamide + 2-Methyl-1-hydroxypropyl-TPP <-> TPP + S-(2-Methylpropionyl)-dihydrolipoamide in the cytosol. rxn07431 (EC 1.2.4.4), encoded by ENSB:ULIFUfsB4DsPsRc.
- TPP + H+ + 3MOP -> CO2 + 2-Methyl-1-hydroxybutyl-TPP in the cytosol. rxn07434 (EC 1.2.4.4), encoded by ENSB:ULIFUfsB4DsPsRc.
- Lipoamide + 2-Methyl-1-hydroxybutyl-TPP <-> TPP + S-(2-Methylbutanoyl)-dihydrolipoamide-E in the cytosol. rxn07435 (EC 1.2.4.4), encoded by ENSB:ULIFUfsB4DsPsRc.
- Lipoamide + 3-Methyl-1-hydroxybutyl-TPP <-> TPP + S-(3-Methylbutanoyl)-dihydrolipoamide-E in the cytosol. rxn07433 (EC 1.2.4.4), encoded by ENSB:ULIFUfsB4DsPsRc.
- TPP + H+ + 3-Methyl-2-oxobutanoate -> CO2 + 2-Methyl-1-hydroxypropyl-TPP in the cytosol. rxn07430 (EC 1.2.4.4), encoded by ENSB:ULIFUfsB4DsPsRc.
- TPP + H+ + 4MOP -> CO2 + 3-Methyl-1-hydroxybutyl-TPP in the cytosol. rxn07432 (EC 1.2.4.4), encoded by ENSB:ULIFUfsB4DsPsRc.
- Dihydrolipoamide + Isovaleryl-CoA <-> CoA + S-(3-Methylbutanoyl)-dihydrolipoamide-E in the cytosol. 3-methylbutanoyl-CoA:enzyme N6-(dihydrolipoyl)lysine S-(3-methylbutanoyl)transferase (EC 2.3.1.168), encoded by ENSB:3j4xGpM7ShxFwzO.
- Dihydrolipoamide + 2-Methylbutyryl-CoA <-> CoA + S-(2-Methylbutanoyl)-dihydrolipoamide-E in the cytosol. (S)-2-methylbutanoyl-CoA:enzyme N6-(dihydrolipoyl)lysine S-(2-methylbutanoyl)transferase (EC 2.3.1.168), encoded by ENSB:3j4xGpM7ShxFwzO.
- HMG-CoA <-> H2O + 3-Methylglutaconyl-CoA in the cytosol. (S)-3-Hydroxy-3-methylglutaryl-CoA hydro-lyase (trans-3-methylglutaconyl-CoA-forming) (EC 4.2.1.18), encoded by ENSB:2BZ915qF7LMP1uh.
- 2-Oxoglutarate + L-Isoleucine <-> L-Glutamate + 3MOP in the cytosol. L-Isoleucine:2-oxoglutarate aminotransferase (EC 2.6.1.42), encoded by ENSB:BZ8JrUdmWIB1aUp.
- 2-Oxoglutarate + L-Valine <-> L-Glutamate + 3-Methyl-2-oxobutanoate in the cytosol. L-Valine:2-oxoglutarate aminotransferase (EC 2.6.1.42, 2.6.1.6), encoded by ENSB:BZ8JrUdmWIB1aUp.
- 2-Oxoglutarate + L-Leucine <-> L-Glutamate + 4MOP in the cytosol. L-Leucine:2-oxoglutarate aminotransferase (EC 2.6.1.42, 2.6.1.6, 2.6.1.67), encoded by ENSB:BZ8JrUdmWIB1aUp.
- ATP + H2CO3 + Dimethylacryloyl-CoA -> ADP + Phosphate + H+ + 3-Methylglutaconyl-CoA in the cytosol. 3-Methylcrotonoyl-CoA:carbon-dioxide ligase (ADP-forming) (EC 6.4.1.4), encoded by ENSB:sgGZrWXAf5r-Mz5 or ENSB:EGHOuOZxQlXTKLq.
- Acetyl-CoA + Propionyl-CoA <-> CoA + 2-Methylacetoacetyl-CoA in the cytosol. acetyl-CoA:propanoyl-CoA 2-C-acetyltransferase (EC 2.3.1.16, 2.3.1.9), encoded by ENSB:kjcnj1oE4fql_Dn.